Fatty Acid Degradation in Parvimonas micra
Subsystem of KBase model GCF_000800295.1, a genome-scale metabolic model of Parvimonas micra. It holds 4 reactions and 1 gene.
The model file names no subsystems; reactions are grouped by the subsystem or pathway that their identifiers have in BiGG, VMH, KEGG or MetaCyc, so a group may be only a fragment of its pathway.

1. acyl-CoA dehydrogenase (octanoyl-CoA)
   NADH + H+ + (2E)-Octenoyl-CoA => NAD + Octanoyl-CoA  (cytosol)
   Genes: NW74_RS05545

2. acyl-CoA dehydrogenase (tetradecanoyl-CoA)
   NADH + H+ + (2E)-Tetradecenoyl-CoA => NAD + Myristoyl-CoA  (cytosol)
   Genes: NW74_RS05545

3. Acetyl-CoA:acetyl-CoA C-acetyltransferase, EC 2.3.1.9
   2 Acetyl-CoA => CoA + Acetoacetyl-CoA  (cytosol)
   KEGG R00238

4. Fatty acid oxidation (double bond on odd num. carbon), peroxisomal
   8 NADH + 9 Acetyl-CoA + 7 H2O2 + 9 H+ => 8 H2O + 8 NAD + 7 O2 + 8 CoA + Octadecenoyl-CoA  (cytosol)